Phosphate and sulfur in an organism or community that the file does not name
Subsystem of RPal_CGA009_base (Unsaif/metabolic_modelling_advancements), a genome-scale metabolic model of an organism or community that the file does not name. It holds 8 reactions and 2 genes.
The model file names no subsystems; reactions are grouped by the subsystem or pathway that their identifiers have in BiGG, VMH, KEGG or MetaCyc, so a group may be only a fragment of its pathway.

reaction | equation | compartment | EC | gene rule | PMID
FDMO1: FMN dependent monooxygenase  ethanesulfonate | O2 + Ethanesulfonate + Flavin mononucleotide reduced → Acetaldehyde + FMN + H+ + H2O + Sulfite | cytosol | - | WP_011158162.1 | -
SULR_1: Sulfite reductase  NADPH2 | 4 H+ + 3 NADPH + Sulfite → 3 H2O + Hydrogen sulfide + 3 NADP+ | cytosol | 1.8.1.2 | WP_011159250.1 | -
FDMO_1: FmnRD dependent monooxygenase  methanesulfonate | Methanesulfonate + O2 + Flavin mononucleotide reduced → Formaldehyde + FMN + H+ + H2O + Sulfite | cytosol | - | WP_011158162.1 | -
FDMO2_1: FMN dependent monooxygenase  butanesulfonate | O2 + Butanesulfonate + Flavin mononucleotide reduced → Butanal + FMN + H+ + H2O + Sulfite | cytosol | - | WP_011158162.1 | -
FDMO3_1: FMN dependent monooxygenase  hexanesulfonate | O2 + Flavin mononucleotide reduced + Hexanesulfonate → FMN + H+ + H2O + Sulfite + Hexanal | cytosol | - | WP_011158162.1 | -
FDMO4_1: FMN dependent monooxygenase  taurine | O2 + Taurine + Flavin mononucleotide reduced → FMN + H+ + H2O + Sulfite + Aminoacetaldehyde | cytosol | - | WP_011158162.1 | -
FDMO5_1: FMN dependent monooxygenase  sulfoacetate | O2 + Flavin mononucleotide reduced + Sulfoacetate → FMN + Glyoxylate + H+ + H2O + Sulfite | cytosol | - | WP_011158162.1 | -
FDMO6_1: FMN dependent monooxygenase  isethionate | O2 + Flavin mononucleotide reduced + Isethionate → FMN + Glycolaldehyde + H+ + H2O + Sulfite | cytosol | - | WP_011158162.1 | -

Genes: WP_011158162.1, WP_011159250.1